Carbon metabolism - Burkholderia thailandensis E444
KEGG pathway btj01200
Organism: Burkholderia thailandensis E444 (Prokaryotes > Bacteria > Betaproteobacteria > Burkholderia)
The steps and any description are KEGG's general ones. This genome's genes are matched to them by orthology.
Class: Pathway map

Pentose phosphate pathway (Pentose phosphate cycle) (module M00004, complete in this genome):
1. beta-D-Glucose 6-phosphate => D-Glucono-1,5-lactone 6-phosphate. beta-D-Glucose 6-phosphate + NADP+ <=> D-Glucono-1,5-lactone 6-phosphate + NADPH + H+ (R02736, EC 1.1.1.363, 1.1.1.49). Catalysed by glucose-6-phosphate 1-dehydrogenase: zwf (BTJ_3315). Alternatively: beta-D-Glucose 6-phosphate + NAD+ <=> D-Glucono-1,5-lactone 6-phosphate + NADH + H+ (R10907, EC 1.1.1.363). Catalysed by glucose-6-phosphate 1-dehydrogenase: zwf.
2. D-Glucono-1,5-lactone 6-phosphate => 6-Phospho-D-gluconate. D-Glucono-1,5-lactone 6-phosphate + H2O <=> 6-Phospho-D-gluconate (R02035, EC 3.1.1.31). Catalysed by 6-phosphogluconolactonase: BTJ_3313; 6-phosphogluconolactonase: BTJ_1437.
3. 6-Phospho-D-gluconate => D-Ribulose 5-phosphate. 6-Phospho-D-gluconate + NADP+ <=> D-Ribulose 5-phosphate + CO2 + NADPH + H+ (R01528, EC 1.1.1.44). Catalysed by 6-phosphogluconate dehydrogenase: gnd (BTJ_4955). Alternatively: 6-Phospho-D-gluconate + NAD+ <=> D-Ribulose 5-phosphate + CO2 + NADH + H+ (R10221, EC 1.1.1.343). Catalysed by 6-phosphogluconate dehydrogenase: gnd.
4. D-Ribulose 5-phosphate <=> D-Xylulose 5-phosphate (R01529, EC 5.1.3.1). Catalysed by ribulose-phosphate 3-epimerase: rpe (BTJ_2854).
5. From the product of step 3: D-Ribulose 5-phosphate <=> D-Ribose 5-phosphate. D-Ribose 5-phosphate <=> D-Ribulose 5-phosphate (R01056, EC 5.3.1.6). Catalysed by ribose 5-phosphate isomerase A: rpiA (BTJ_950).
6. D-Ribose 5-phosphate + D-Xylulose 5-phosphate <=> Sedoheptulose 7-phosphate + D-Glyceraldehyde 3-phosphate. Sedoheptulose 7-phosphate + D-Glyceraldehyde 3-phosphate <=> D-Ribose 5-phosphate + D-Xylulose 5-phosphate (R01641, EC 2.2.1.1). Catalysed by transketolase: tkt (BTJ_2959), BTJ_406, BTJ_407.
7. Sedoheptulose 7-phosphate + D-Glyceraldehyde 3-phosphate <=> D-Erythrose 4-phosphate + D-Fructose 6-phosphate (R08575, EC 2.2.1.2). Catalysed by transaldolase: tal (BTJ_1450).
8. D-Erythrose 4-phosphate + D-Xylulose 5-phosphate <=> D-Fructose 6-phosphate + D-Glyceraldehyde 3-phosphate. D-Fructose 6-phosphate + D-Glyceraldehyde 3-phosphate <=> D-Erythrose 4-phosphate + D-Xylulose 5-phosphate (R01067, EC 2.2.1.1). Catalysed by transketolase: tkt, BTJ_406, BTJ_407.
9. D-Fructose 6-phosphate <=> alpha-D-Glucose 6-phosphate. alpha-D-Glucose 6-phosphate <=> D-Fructose 6-phosphate (R13199, EC 5.3.1.9). Catalysed by glucose-6-phosphate isomerase: BTJ_572.
10. alpha-D-Glucose 6-phosphate <=> beta-D-Glucose 6-phosphate (R02739, EC 5.3.1.9). Catalysed by glucose-6-phosphate isomerase: BTJ_572.

Glycolysis (Embden-Meyerhof pathway), glucose => pyruvate (module M00001, complete in this genome):
1. alpha-D-Glucose => alpha-D-Glucose 6-phosphate. ATP + alpha-D-Glucose <=> ADP + alpha-D-Glucose 6-phosphate (R01786, EC 2.7.1.2). Catalysed by glucokinase: glk (BTJ_3312).
2. alpha-D-Glucose 6-phosphate <=> D-Fructose 6-phosphate. Reaction R13199 (BTJ_572), as in step 9 of module M00004.
3. D-Fructose 6-phosphate => D-Fructose 1,6-bisphosphate. ATP + D-Fructose 6-phosphate <=> ADP + D-Fructose 1,6-bisphosphate (R00756, EC 2.7.1.11). Catalysed by 6-phosphofructokinase 2: BTJ_4742.
4. D-Fructose 1,6-bisphosphate <=> Glycerone phosphate + D-Glyceraldehyde 3-phosphate (R01068, EC 4.1.2.13). Catalysed by fructose-bisphosphate aldolase, class II: fba (BTJ_1761).
5. Glycerone phosphate <=> D-Glyceraldehyde 3-phosphate. D-Glyceraldehyde 3-phosphate <=> Glycerone phosphate (R01015, EC 5.3.1.1). Catalysed by triosephosphate isomerase (TIM): tpiA (BTJ_1350).
6. D-Glyceraldehyde 3-phosphate <=> 3-Phospho-D-glyceroyl phosphate. D-Glyceraldehyde 3-phosphate + Orthophosphate + NAD+ <=> 3-Phospho-D-glyceroyl phosphate + NADH + H+ (R01061, EC 1.2.1.12). Catalysed by glyceraldehyde 3-phosphate dehydrogenase (phosphorylating): gap (BTJ_2960).
7. 3-Phospho-D-glyceroyl phosphate <=> 3-Phospho-D-glycerate. ATP + 3-Phospho-D-glycerate <=> ADP + 3-Phospho-D-glyceroyl phosphate (R01512, EC 2.7.2.3). Catalysed by phosphoglycerate kinase: BTJ_1763.
8. 3-Phospho-D-glycerate <=> 2-Phospho-D-glycerate. 2-Phospho-D-glycerate <=> 3-Phospho-D-glycerate (R01518, EC 5.4.2.11). Catalysed by 2,3-bisphosphoglycerate-dependent phosphoglycerate mutase: gpmA (BTJ_2049); 2,3-bisphosphoglycerate-dependent phosphoglycerate mutase: BTJ_3006.
9. 2-Phospho-D-glycerate <=> Phosphoenolpyruvate. 2-Phospho-D-glycerate <=> Phosphoenolpyruvate + H2O (R00658, EC 4.2.1.11). Catalysed by enolase 1/2/3: eno (BTJ_299).
10. Phosphoenolpyruvate => Pyruvate. ATP + Pyruvate <=> ADP + Phosphoenolpyruvate (R00200, EC 2.7.1.40). Catalysed by pyruvate kinase: pyk (BTJ_1762), pyk (BTJ_4532).

Citrate cycle (TCA cycle, Krebs cycle) (module M00009, complete in this genome):
1. Acetyl-CoA + Oxaloacetate <=> Citrate. Citrate + CoA <=> Acetyl-CoA + H2O + Oxaloacetate (R00351, EC 2.3.3.1, 2.3.3.5). Catalysed by citrate synthase: gltA (BTJ_4989); 2-methylcitrate synthase: BTJ_4130.
2. Citrate => Isocitrate. Citrate <=> cis-Aconitate + H2O (R01325, EC 4.2.1.3). Catalysed by aconitate hydratase: acnA (BTJ_4978). Then: Isocitrate <=> cis-Aconitate + H2O (R01900, EC 4.2.1.3). Catalysed by aconitate hydratase: acnA. Alternatively: Citrate <=> Isocitrate (R01324, EC 4.2.1.3). Catalysed by aconitate hydratase: acnA.
3. Isocitrate => 2-Oxoglutarate. Isocitrate + NADP+ <=> Oxalosuccinate + NADPH + H+ (R01899, EC 1.1.1.42). Catalysed by isocitrate dehydrogenase: icd (BTJ_1662). Then: Oxalosuccinate <=> 2-Oxoglutarate + CO2 (R00268, EC 1.1.1.42). Catalysed by isocitrate dehydrogenase: icd. Alternatively: Isocitrate + NADP+ <=> 2-Oxoglutarate + CO2 + NADPH + H+ (R00267, EC 1.1.1.42). Catalysed by isocitrate dehydrogenase: icd.
4. 2-Oxoglutarate + Enzyme N6-(lipoyl)lysine => [Dihydrolipoyllysine-residue succinyltransferase] S-succinyldihydrolipoyllysine. 2-Oxoglutarate + Thiamin diphosphate <=> 3-Carboxy-1-hydroxypropyl-ThPP + CO2 (R00621, EC 1.2.4.2). Catalysed by 2-oxoglutarate dehydrogenase E1 component: sucA (BTJ_990). Then: 3-Carboxy-1-hydroxypropyl-ThPP + Enzyme N6-(lipoyl)lysine <=> [Dihydrolipoyllysine-residue succinyltransferase] S-succinyldihydrolipoyllysine + Thiamin diphosphate (R03316, EC 1.2.4.2). Catalysed by 2-oxoglutarate dehydrogenase E1 component: sucA. Alternatively: 2-Oxoglutarate + Enzyme N6-(lipoyl)lysine <=> [Dihydrolipoyllysine-residue succinyltransferase] S-succinyldihydrolipoyllysine + CO2 (R01700, EC 1.2.4.2). Catalysed by 2-oxoglutarate dehydrogenase E1 component: sucA.
5. [Dihydrolipoyllysine-residue succinyltransferase] S-succinyldihydrolipoyllysine => Succinyl-CoA + Enzyme N6-(dihydrolipoyl)lysine. Succinyl-CoA + Enzyme N6-(dihydrolipoyl)lysine <=> CoA + [Dihydrolipoyllysine-residue succinyltransferase] S-succinyldihydrolipoyllysine (R02570, EC 2.3.1.61). Catalysed by 2-oxoglutarate dehydrogenase E2 component (dihydrolipoamide succinyltransferase): sucB (BTJ_989).
6. Enzyme N6-(dihydrolipoyl)lysine => Enzyme N6-(lipoyl)lysine. Enzyme N6-(dihydrolipoyl)lysine + NAD+ <=> Enzyme N6-(lipoyl)lysine + NADH + H+ (R07618, EC 1.8.1.4). Catalysed by dihydrolipoyl dehydrogenase: lpdA (BTJ_271), lpdA (BTJ_4243), lpdA (BTJ_988).
7. Succinyl-CoA <=> Succinate. ATP + Succinate + CoA <=> ADP + Orthophosphate + Succinyl-CoA (R00405, EC 6.2.1.5). Catalysed by succinyl-CoA synthetase alpha subunit: sucD (BTJ_1779); succinyl-CoA synthetase beta subunit: sucC (BTJ_1780). Alternatively: Succinyl-CoA + Acetate <=> Acetyl-CoA + Succinate (R10343, EC 2.8.3.18). Catalysed by succinyl-CoA:acetate CoA-transferase: BTJ_3815.
8. Succinate <=> Fumarate. Quinone + Succinate <=> Hydroquinone + Fumarate (R02164, EC 1.3.5.1). Catalysed by succinate dehydrogenase flavoprotein subunit: sdhA (BTJ_4986); succinate dehydrogenase iron-sulfur subunit: BTJ_4690, BTJ_4987; succinate dehydrogenase cytochrome b subunit: sdhC (BTJ_4984); succinate dehydrogenase membrane anchor subunit: sdhD (BTJ_4985).
9. Fumarate <=> (S)-Malate. (S)-Malate <=> Fumarate + H2O (R01082, EC 4.2.1.2). Catalysed by fumarate hydratase, class I: BTJ_3950; fumarate hydratase, class II: fumC (BTJ_80).
10. (S)-Malate <=> Oxaloacetate. (S)-Malate + NAD+ <=> Oxaloacetate + NADH + H+ (R00342, EC 1.1.1.37). Catalysed by malate dehydrogenase: mdh (BTJ_3528), mdh (BTJ_4982).

Methylcitrate cycle (module M00982, complete in this genome):
1. Oxaloacetate + Propanoyl-CoA <=> 2-Methylcitrate. 2-Methylcitrate + CoA <=> Propanoyl-CoA + Oxaloacetate + H2O (R00931, EC 2.3.3.5). Catalysed by 2-methylcitrate synthase: BTJ_4130.
2. 2-Methylcitrate => 2-Methyl-trans-aconitate. 2-Methylcitrate <=> 2-Methyl-trans-aconitate + H2O (R11263, EC 4.2.1.117). Catalysed by 2-methylcitrate dehydratase (2-methyl-trans-aconitate forming): acnD (BTJ_4129).
3. 2-Methyl-trans-aconitate <=> (Z)-But-2-ene-1,2,3-tricarboxylate (R11264, EC 5.3.3.-). Catalysed by 2-methylaconitate isomerase: prpF (BTJ_4128).
- Alternative to steps 2-3: 2-Methylcitrate => (Z)-But-2-ene-1,2,3-tricarboxylate. 2-Methylcitrate <=> (Z)-But-2-ene-1,2,3-tricarboxylate + H2O (R04424, EC 4.2.1.79). Catalysed by 2-methylcitrate dehydratase: BTJ_4181, prpD (BTJ_4979).
4. (Z)-But-2-ene-1,2,3-tricarboxylate <=> (2S,3R)-3-Hydroxybutane-1,2,3-tricarboxylate. (2S,3R)-3-Hydroxybutane-1,2,3-tricarboxylate <=> (Z)-But-2-ene-1,2,3-tricarboxylate + H2O (R04425, EC 4.2.1.99). Catalysed by aconitate hydratase A / 2-methylisocitrate dehydratase: acnA.
5. (2S,3R)-3-Hydroxybutane-1,2,3-tricarboxylate <=> Succinate. (2S,3R)-3-Hydroxybutane-1,2,3-tricarboxylate <=> Pyruvate + Succinate (R00409, EC 4.1.3.30). Catalysed by isocitrate/methylisocitrate lyase: aceA (BTJ_443); methylisocitrate lyase: prpB (BTJ_4131).
6. Succinate <=> Fumarate. Reaction R02164 (sdhA, BTJ_4690, BTJ_4987, sdhC, sdhD), as in step 8 of module M00009.
7. Fumarate <=> (S)-Malate. Reaction R01082 (BTJ_3950, fumC), as in step 9 of module M00009.
8. (S)-Malate <=> Oxaloacetate. Reaction R00342 (mdh), as in step 10 of module M00009.

Glyoxylate cycle (module M00012, complete in this genome):
1. Acetyl-CoA + Oxaloacetate <=> Citrate. Reaction R00351 (gltA, BTJ_4130), as in step 1 of module M00009.
2. Citrate => cis-Aconitate. Reaction R01325 (acnA), as in step 2 of module M00009.
3. cis-Aconitate => Isocitrate. Reaction R01900 (acnA), as in step 2 of module M00009.
4. Isocitrate => Glyoxylate. Isocitrate <=> Succinate + Glyoxylate (R00479, EC 4.1.3.1). Catalysed by isocitrate/methylisocitrate lyase: aceA.
5. Acetyl-CoA + Glyoxylate <=> (S)-Malate. (S)-Malate + CoA <=> Acetyl-CoA + H2O + Glyoxylate (R00472, EC 2.3.3.9). Catalysed by malate synthase: glcB (BTJ_3993), aceB (BTJ_438).
6. (S)-Malate <=> Oxaloacetate. Reaction R00342 (mdh), as in step 10 of module M00009.

Entner-Doudoroff pathway, glucose-6P => glyceraldehyde-3P + pyruvate (module M00008, complete in this genome):
1. beta-D-Glucose 6-phosphate => D-Glucono-1,5-lactone 6-phosphate. Reaction R02736 (zwf), as in step 1 of module M00004.
2. D-Glucono-1,5-lactone 6-phosphate => 6-Phospho-D-gluconate. Reaction R02035 (BTJ_3313, BTJ_1437), as in step 2 of module M00004.
3. 6-Phospho-D-gluconate => 2-Dehydro-3-deoxy-6-phospho-D-gluconate. 6-Phospho-D-gluconate <=> 2-Dehydro-3-deoxy-6-phospho-D-gluconate + H2O (R02036, EC 4.2.1.12). Catalysed by phosphogluconate dehydratase: edd (BTJ_2980).
4. 2-Dehydro-3-deoxy-6-phospho-D-gluconate <=> D-Glyceraldehyde 3-phosphate + Pyruvate (R05605, EC 4.1.2.14). Catalysed by 2-dehydro-3-deoxyphosphogluconate aldolase / (4S)-4-hydroxy-2-oxoglutarate aldolase: eda (BTJ_2981).

Glycine cleavage system (module M00621, complete in this genome):
1. Glycine + Lipoylprotein <=> [Protein]-S8-aminomethyldihydrolipoyllysine + CO2 (R03425, EC 1.4.4.2). Catalysed by glycine cleavage system P protein (glycine dehydrogenase): gcvP (BTJ_2510).
2. [Protein]-S8-aminomethyldihydrolipoyllysine + Tetrahydrofolate <=> Dihydrolipoylprotein + 5,10-Methylenetetrahydrofolate + Ammonia (R04125, EC 2.1.2.10). Catalysed by glycine cleavage system T protein (aminomethyltransferase): gcvT (BTJ_2508).
3. Dihydrolipoylprotein => Lipoylprotein. Dihydrolipoylprotein + NAD+ <=> Lipoylprotein + NADH + H+ (R03815, EC 1.8.1.4). Catalysed by dihydrolipoyl dehydrogenase: lpdA.
4. From the substrate of step 2: Glycine + Tetrahydrofolate => Ammonia + 5,10-Methylenetetrahydrofolate. Glycine + Tetrahydrofolate + NAD+ <=> 5,10-Methylenetetrahydrofolate + Ammonia + CO2 + NADH + H+ (R01221, EC 1.4.1.27). Catalysed by glycine cleavage system P protein (glycine dehydrogenase): gcvP; dihydrolipoyl dehydrogenase: lpdA; glycine cleavage system T protein (aminomethyltransferase): gcvT; glycine cleavage system H protein: gcvH (BTJ_2509).

Serine biosynthesis, glycerate-3P => serine (module M00020, complete in this genome):
1. 3-Phospho-D-glycerate => 3-Phosphonooxypyruvate. 3-Phospho-D-glycerate + NAD+ <=> 3-Phosphonooxypyruvate + NADH + H+ (R01513, EC 1.1.1.95). Catalysed by D-3-phosphoglycerate dehydrogenase / 2-oxoglutarate reductase: BTJ_1300, BTJ_2528, BTJ_5315.
2. 3-Phosphonooxypyruvate => O-Phospho-L-serine. O-Phospho-L-serine + 2-Oxoglutarate <=> 3-Phosphonooxypyruvate + L-Glutamate (R04173, EC 2.6.1.52). Catalysed by phosphoserine aminotransferase: serC (BTJ_30), serC (BTJ_410).
3. O-Phospho-L-serine => L-Serine. O-Phospho-L-serine + H2O <=> L-Serine + Orthophosphate (R00582, EC 3.1.3.3). Catalysed by phosphoserine phosphatase: BTJ_4476, serB (BTJ_700).

Phosphate acetyltransferase-acetate kinase pathway, acetyl-CoA => acetate (module M00579, complete in this genome):
1. Acetyl-CoA <=> Acetyl phosphate. Acetyl-CoA + Orthophosphate <=> CoA + Acetyl phosphate (R00230, EC 2.3.1.8). Catalysed by phosphate acetyltransferase: BTJ_4744.
2. Acetyl phosphate <=> Acetate. ATP + Acetate <=> ADP + Acetyl phosphate (R00315, EC 2.7.2.1). Catalysed by acetate kinase: ackA (BTJ_4743).

Reductive pentose phosphate cycle (Calvin cycle) (module M00165, partly present):
1. CO2 + D-Ribulose 1,5-bisphosphate => 3-Phospho-D-glycerate. Reaction R00024. No gene is listed for this step.
2. 3-Phospho-D-glycerate <=> 3-Phospho-D-glyceroyl phosphate. Reaction R01512 (BTJ_1763), as in step 7 of module M00001.
3. 3-Phospho-D-glyceroyl phosphate <=> D-Glyceraldehyde 3-phosphate. Reaction R01061 (gap), as in step 6 of module M00001.
4. D-Glyceraldehyde 3-phosphate <=> Glycerone phosphate. Reaction R01015 (tpiA), as in step 5 of module M00001.
5. D-Glyceraldehyde 3-phosphate + Glycerone phosphate <=> D-Fructose 1,6-bisphosphate. Reaction R01068 (fba), as in step 4 of module M00001.
6. D-Fructose 1,6-bisphosphate => D-Fructose 6-phosphate. D-Fructose 1,6-bisphosphate + H2O <=> D-Fructose 6-phosphate + Orthophosphate (R00762, EC 3.1.3.11). Catalysed by fructose-1,6-bisphosphatase I: BTJ_3370.
7. D-Fructose 6-phosphate + D-Glyceraldehyde 3-phosphate <=> D-Erythrose 4-phosphate + D-Xylulose 5-phosphate. Reaction R01067 (tkt, BTJ_406, BTJ_407), as in step 8 of module M00004.
8. D-Erythrose 4-phosphate + Glycerone phosphate => Sedoheptulose 1,7-bisphosphate. Sedoheptulose 1,7-bisphosphate <=> Glycerone phosphate + D-Erythrose 4-phosphate (R01829, EC 4.1.2.13). Catalysed by fructose-bisphosphate aldolase, class II: fba.
9. From the product of step 7: D-Erythrose 4-phosphate + D-Fructose 6-phosphate <=> Sedoheptulose 7-phosphate + D-Glyceraldehyde 3-phosphate. Reaction R08575 (tal), as in step 7 of module M00004.
10. From the product of step 8: Sedoheptulose 1,7-bisphosphate => Sedoheptulose 7-phosphate. Reaction R01845. No gene is listed for this step.
11. Sedoheptulose 7-phosphate + D-Glyceraldehyde 3-phosphate <=> D-Ribose 5-phosphate + D-Xylulose 5-phosphate. Reaction R01641 (tkt, BTJ_406, BTJ_407), as in step 6 of module M00004.
12. D-Ribose 5-phosphate <=> D-Ribulose 5-phosphate. Reaction R01056 (rpiA), as in step 5 of module M00004.
13. From the product of step 11: D-Xylulose 5-phosphate <=> D-Ribulose 5-phosphate. Reaction R01529 (rpe), as in step 4 of module M00004.
14. D-Ribulose 5-phosphate => D-Ribulose 1,5-bisphosphate. Reaction R01523. No gene is listed for this step.

C4-dicarboxylic acid cycle, NADP - malic enzyme type (module M00172, partly present):
1. Phosphoenolpyruvate => Oxaloacetate. Orthophosphate + Oxaloacetate <=> H2O + Phosphoenolpyruvate + CO2 (R00345, EC 4.1.1.31). Catalysed by phosphoenolpyruvate carboxylase: BTJ_1552.
2. Oxaloacetate <=> (S)-Malate. Reaction R00343. No gene is listed for this step.
3. (S)-Malate <=> Pyruvate + CO2. (S)-Malate + NADP+ <=> Pyruvate + CO2 + NADPH + H+ (R00216, EC 1.1.1.40). Catalysed by malate dehydrogenase (oxaloacetate-decarboxylating)(NADP+): BTJ_2650, BTJ_2953.
4. Pyruvate => Phosphoenolpyruvate. Reaction R00206. No gene is listed for this step.

Further reactions:
- Acetyl-CoA => Malonyl-CoA. ATP + Acetyl-CoA + HCO3- <=> ADP + Orthophosphate + Malonyl-CoA (R00742, EC 6.4.1.2). Catalysed by acetyl-CoA carboxylase, biotin carboxylase subunit: accC (BTJ_2928); acetyl-CoA carboxylase carboxyl transferase subunit alpha: accA (BTJ_3594), accA (BTJ_387); acetyl-CoA carboxylase carboxyl transferase subunit beta: accD (BTJ_5006); acetyl-CoA carboxylase biotin carboxyl carrier protein: accB (BTJ_2929).
- 3-Hydroxypropionyl-CoA => Propenoyl-CoA. 3-Hydroxypropionyl-CoA <=> Propenoyl-CoA + H2O (R03045, EC 4.2.1.17). Catalysed by 3-hydroxyacyl-CoA dehydrogenase / enoyl-CoA hydratase / 3-hydroxybutyryl-CoA epimerase: BTJ_2364.
- Crotonoyl-CoA <=> (S)-3-Hydroxybutanoyl-CoA. (S)-3-Hydroxybutanoyl-CoA <=> Crotonoyl-CoA + H2O (R03026, EC 4.2.1.17). Catalysed by 3-hydroxyacyl-CoA dehydrogenase / enoyl-CoA hydratase / 3-hydroxybutyryl-CoA epimerase: BTJ_2364.
- (S)-3-Hydroxybutanoyl-CoA <=> Acetoacetyl-CoA. (S)-3-Hydroxybutanoyl-CoA + NAD+ <=> Acetoacetyl-CoA + NADH + H+ (R01975, EC 1.1.1.35). Catalysed by 3-hydroxyacyl-CoA dehydrogenase / enoyl-CoA hydratase / 3-hydroxybutyryl-CoA epimerase: BTJ_2364; 3-hydroxyacyl-CoA dehydrogenase: BTJ_1898, BTJ_2072, BTJ_582.
- Acetoacetyl-CoA <=> Acetyl-CoA. 2 Acetyl-CoA <=> CoA + Acetoacetyl-CoA (R00238, EC 2.3.1.9). Catalysed by acetyl-CoA C-acetyltransferase: BTJ_2120, BTJ_2365, BTJ_584, BTJ_692, BTJ_697.
- Pyruvate => Phosphoenolpyruvate. ATP + Pyruvate + H2O <=> AMP + Phosphoenolpyruvate + Orthophosphate (R00199, EC 2.7.9.2). Catalysed by pyruvate, water dikinase: ppsA (BTJ_491).
- Acetoacetyl-CoA <=> (R)-3-Hydroxybutanoyl-CoA. (R)-3-Hydroxybutanoyl-CoA + NADP+ <=> Acetoacetyl-CoA + NADPH + H+ (R01977, EC 1.1.1.36). Catalysed by acetoacetyl-CoA reductase: phbB-1 (BTJ_4786), phbB-1 (BTJ_693).
- Hydrogen peroxide => Oxygen. 2 Hydrogen peroxide <=> Oxygen + 2 H2O (R00009, EC 1.11.1.6). Catalysed by catalase: BTJ_2356.
- Glycine => L-Serine. 5,10-Methylenetetrahydrofolate + Glycine + H2O <=> Tetrahydrofolate + L-Serine (R00945, EC 2.1.2.1). Catalysed by glycine hydroxymethyltransferase: BTJ_3140, glyA2 (BTJ_3780).
- Acetate => Acetyl-CoA. ATP + Acetate + CoA <=> AMP + Diphosphate + Acetyl-CoA (R00235, EC 6.2.1.1). Catalysed by acetyl-CoA synthetase: BTJ_1167, BTJ_3715, acs (BTJ_3947), BTJ_5250.
- 10-Formyltetrahydrofolate => 5,10-Methenyltetrahydrofolate. 5,10-Methenyltetrahydrofolate + H2O <=> 10-Formyltetrahydrofolate + H+ (R01655, EC 3.5.4.9). Catalysed by methylenetetrahydrofolate dehydrogenase (NADP+) / methenyltetrahydrofolate cyclohydrolase: BTJ_266.
- 5,10-Methenyltetrahydrofolate => 5,10-Methylenetetrahydrofolate. 5,10-Methylenetetrahydrofolate + NADP+ <=> 5,10-Methenyltetrahydrofolate + NADPH (R01220, EC 1.5.1.5). Catalysed by methylenetetrahydrofolate dehydrogenase (NADP+) / methenyltetrahydrofolate cyclohydrolase: BTJ_266.
- 5,10-Methylenetetrahydrofolate => 5-Methyltetrahydrofolate. 5-Methyltetrahydrofolate + NAD+ <=> 5,10-Methylenetetrahydrofolate + NADH + H+ (R07168, EC 1.5.1.54). Catalysed by methylenetetrahydrofolate reductase (NADH): metF (BTJ_2591).
- 3-Oxopropanoate => Acetyl-CoA. 3-Oxopropanoate + CoA + NAD+ <=> Acetyl-CoA + CO2 + NADH + H+ (R00705, EC 1.2.1.18, 1.2.1.27). Catalysed by malonate-semialdehyde dehydrogenase (acetylating) / methylmalonate-semialdehyde dehydrogenase: mmsA (BTJ_2438), mmsA (BTJ_3569), mmsA (BTJ_3714).
- 3-Oxopropanoate => Acetyl-CoA. 3-Oxopropanoate + CoA + NADP+ <=> Acetyl-CoA + CO2 + NADPH + H+ (R00706, EC 1.2.1.18). Catalysed by malonate-semialdehyde dehydrogenase (acetylating) / methylmalonate-semialdehyde dehydrogenase: mmsA.
- 2-Dehydro-3-deoxy-D-gluconate => 2-Dehydro-3-deoxy-6-phospho-D-gluconate. ATP + 2-Dehydro-3-deoxy-D-gluconate <=> ADP + 2-Dehydro-3-deoxy-6-phospho-D-gluconate (R01541, EC 2.7.1.45). Catalysed by 2-dehydro-3-deoxygluconokinase: BTJ_696, BTJ_732.
- Glycerone => Glycerone phosphate. ATP + Glycerone <=> ADP + Glycerone phosphate (R01011, EC 2.7.1.29). Catalysed by triose/dihydroxyacetone kinase / FAD-AMP lyase (cyclizing): dak (BTJ_767).
- L-Serine => O-Acetyl-L-serine. L-Serine + Acetyl-CoA <=> O-Acetyl-L-serine + CoA (R00586, EC 2.3.1.30). Catalysed by serine O-acetyltransferase: cysE (BTJ_380), BTJ_4362.
- D-Ribose 5-phosphate <=> 5-Phospho-alpha-D-ribose 1-diphosphate. ATP + D-Ribose 5-phosphate <=> AMP + 5-Phospho-alpha-D-ribose 1-diphosphate (R01049, EC 2.7.6.1). Catalysed by ribose-phosphate pyrophosphokinase: prs (BTJ_1991), prs (BTJ_5239).
- 2-Oxoglutarate <=> L-Glutamate. L-Glutamate + NADP+ + H2O <=> 2-Oxoglutarate + Ammonia + NADPH + H+ (R00248, EC 1.4.1.3). Catalysed by glutamate dehydrogenase (NAD(P)+): BTJ_2987.
- Pyruvate => Acetyl-CoA. Pyruvate + CoA + NAD+ <=> Acetyl-CoA + CO2 + NADH + H+ (R00209, EC 1.2.1.104). Catalysed by pyruvate dehydrogenase E1 component subunit alpha: pdhA (BTJ_5251); pyruvate dehydrogenase E1 component: aceE (BTJ_269), aceE (BTJ_4993); dihydrolipoyl dehydrogenase: lpdA; pyruvate dehydrogenase E2 component (dihydrolipoyllysine-residue acetyltransferase): aceF (BTJ_270), BTJ_5253.
- Succinate semialdehyde <=> 4-Hydroxybutanoic acid. 4-Hydroxybutanoic acid + NAD+ <=> Succinate semialdehyde + NADH + H+ (R01644, EC 1.1.1.61). Catalysed by 4-hydroxybutyrate dehydrogenase: BTJ_1083.
- Crotonoyl-CoA => Butanoyl-CoA. Butanoyl-CoA + NAD+ <=> Crotonoyl-CoA + NADH + H+ (R01171, EC 1.3.1.44). Catalysed by enoyl-[acyl-carrier protein] reductase / trans-2-enoyl-CoA reductase (NAD+): BTJ_1100.
- (S)-3-Hydroxybutanoyl-CoA <=> Acetoacetyl-CoA. (S)-3-Hydroxybutanoyl-CoA + NADP+ <=> Acetoacetyl-CoA + NADPH + H+ (R01976, EC 1.1.1.157). Catalysed by 3-hydroxybutyryl-CoA dehydrogenase: BTJ_4667.
- 2-Oxoglutarate => Succinyl-CoA. 2-Oxoglutarate + CoA + NAD+ <=> Succinyl-CoA + CO2 + NADH + H+ (R08549, EC 1.2.1.105). Catalysed by 2-oxoglutarate dehydrogenase E1 component: sucA; dihydrolipoyl dehydrogenase: lpdA; 2-oxoglutarate dehydrogenase E2 component (dihydrolipoamide succinyltransferase): sucB.
- alpha-D-Glucose 6-phosphate <=> beta-D-Fructose 6-phosphate (R02740, EC 5.3.1.9). Catalysed by glucose-6-phosphate isomerase: BTJ_572.
- L-Serine => Ammonia + Pyruvate. L-Serine <=> Pyruvate + Ammonia (R00220, EC 4.3.1.17, 4.3.1.19). Catalysed by L-serine dehydratase: BTJ_2512, BTJ_5325; threonine dehydratase: ilvA (BTJ_1914), psdht (BTJ_528), ilvA (BTJ_5411).
- Ammonia => Carbamoyl phosphate. ATP + Ammonia + HCO3- <=> ADP + Carbamoyl phosphate + H2O (R00150, EC 2.7.2.2). Catalysed by carbamate kinase: arcC (BTJ_822).
- Formate => CO2. Formate + NAD+ <=> H+ + CO2 + NADH (R00519, EC 1.17.1.9). Catalysed by formate dehydrogenase major subunit: BTJ_5029, BTJ_5030, BTJ_6; formate dehydrogenase iron-sulfur subunit: fdxH (BTJ_5031), BTJ_7; formate dehydrogenase subunit delta: BTJ_5; formate dehydrogenase subunit gamma: BTJ_5032, BTJ_8.
- D-Gluconic acid => 6-Phospho-D-gluconate. ATP + D-Gluconic acid <=> ADP + 6-Phospho-D-gluconate (R01737, EC 2.7.1.12). Catalysed by gluconokinase: BTJ_2983, BTJ_4681.
- Formaldehyde => Formate. S-Formylglutathione + H2O <=> Formate + Glutathione (R00527, EC 3.1.2.12). Catalysed by S-formylglutathione hydrolase: fghA (BTJ_1739).
- Formaldehyde => Formate. Formaldehyde + NAD+ + H2O <=> Formate + NADH + H+ (R00604, EC 1.2.1.46). Catalysed by glutathione-independent formaldehyde dehydrogenase: fdhA (BTJ_3782).
- Formaldehyde => Formate. S-(Hydroxymethyl)glutathione + NAD+ <=> S-Formylglutathione + NADH + H+ (R06983, EC 1.1.1.284). Catalysed by S-(hydroxymethyl)glutathione dehydrogenase / alcohol dehydrogenase: BTJ_1740.

Modules complete in this genome:
- Serine biosynthesis, glycerate-3P => serine (M00020)
- Citrate cycle, first carbon oxidation, oxaloacetate => 2-oxoglutarate (M00010)
- Citrate cycle, second carbon oxidation, 2-oxoglutarate => oxaloacetate (M00011)
- Glyoxylate cycle (M00012)
- Glycolysis, core module involving three-carbon compounds (M00002)
- Pentose phosphate pathway (Pentose phosphate cycle) (M00004)
- PRPP biosynthesis, ribose-5P => PRPP (M00005)
- Pentose phosphate pathway, oxidative phase, glucose-6P => ribulose-5P (M00006)
- Glycolysis (Embden-Meyerhof pathway), glucose => pyruvate (M00001)
- Pentose phosphate pathway, non-oxidative phase, fructose-6P => ribose-5P (M00007)
- Entner-Doudoroff pathway, glucose-6P => glyceraldehyde-3P + pyruvate (M00008)
- Citrate cycle (TCA cycle, Krebs cycle) (M00009)
- Glycine cleavage system (M00621)
- Phosphate acetyltransferase-acetate kinase pathway, acetyl-CoA => acetate (M00579)
- CAM (Crassulacean acid metabolism), dark (M00168)
- Pyruvate oxidation, pyruvate => acetyl-CoA (M00307)
- Methylcitrate cycle (M00982)
